A KEGG organism pathway
Organism: Pseudolabrys taiwanensis (Prokaryotes > Bacteria > Alphaproteobacteria > Pseudolabrys) (part 2 of 8)
Derived from the reference map by orthology, which does not show that the pathway is active here.

Reaction sequence 9
(2) Phosphoenolpyruvate <=> 2-Phospho-D-glycerate. 2-Phospho-D-glycerate <=> Phosphoenolpyruvate + H2O (R00658, EC 4.2.1.11). Catalysed by enolase 1/2/3: DW352_04660.
(3) 2-Phospho-D-glycerate <=> 3-Phospho-D-glycerate (R01518, EC 5.4.2.11). Catalysed by 2,3-bisphosphoglycerate-dependent phosphoglycerate mutase: DW352_17860.
(4) 3-Phospho-D-glycerate <=> 3-Phospho-D-glyceroyl phosphate. ATP + 3-Phospho-D-glycerate <=> ADP + 3-Phospho-D-glyceroyl phosphate (R01512, EC 2.7.2.3). Catalysed by phosphoglycerate kinase: DW352_11280.
(5) 3-Phospho-D-glyceroyl phosphate <=> D-Glyceraldehyde 3-phosphate. D-Glyceraldehyde 3-phosphate + Orthophosphate + NAD+ <=> 3-Phospho-D-glyceroyl phosphate + NADH + H+ (R01061, EC 1.2.1.12). Catalysed by glyceraldehyde 3-phosphate dehydrogenase (phosphorylating): gap (DW352_11275).
(6) D-Glyceraldehyde 3-phosphate <=> Glycerone phosphate (R01015, EC 5.3.1.1). Catalysed by triosephosphate isomerase (TIM): DW352_04620.
(7) Glycerone phosphate + D-Glyceraldehyde 3-phosphate <=> D-Fructose 1,6-bisphosphate. D-Fructose 1,6-bisphosphate <=> Glycerone phosphate + D-Glyceraldehyde 3-phosphate (R01068, EC 4.1.2.13). Catalysed by fructose-bisphosphate aldolase, class I: DW352_11285.
(8) D-Fructose 1,6-bisphosphate <=> D-Fructose 6-phosphate. D-Fructose 1,6-bisphosphate + H2O <=> D-Fructose 6-phosphate + Orthophosphate (R00762, EC 3.1.3.11). Catalysed by fructose-1,6-bisphosphatase II / sedoheptulose-1,7-bisphosphatase: glpX (DW352_03715).

Reaction sequence 10
(1) Phosphoenolpyruvate + D-Erythrose 4-phosphate <=> 2-Dehydro-3-deoxy-D-arabino-heptonate 7-phosphate. Phosphoenolpyruvate + D-Erythrose 4-phosphate + H2O <=> 2-Dehydro-3-deoxy-D-arabino-heptonate 7-phosphate + Orthophosphate (R01826, EC 2.5.1.54). Catalysed by 3-deoxy-7-phosphoheptulonate synthase: DW352_08945.
(2) 2-Dehydro-3-deoxy-D-arabino-heptonate 7-phosphate <=> 3-Dehydroquinate. 2-Dehydro-3-deoxy-D-arabino-heptonate 7-phosphate <=> 3-Dehydroquinate + Orthophosphate (R03083, EC 4.2.3.4). Catalysed by shikimate kinase / 3-dehydroquinate synthase: DW352_16675.
(3) 3-Dehydroquinate <=> 3-Dehydroshikimate. 3-Dehydroquinate <=> 3-Dehydroshikimate + H2O (R03084, EC 4.2.1.10). Catalysed by 3-dehydroquinate dehydratase II: aroQ (DW352_07860).
(4) 3-Dehydroshikimate <=> Shikimate. Shikimate + NADP+ <=> 3-Dehydroshikimate + NADPH + H+ (R02413, EC 1.1.1.25). Catalysed by shikimate dehydrogenase: DW352_12945.
(5) Shikimate <=> Shikimate 3-phosphate. ATP + Shikimate <=> ADP + Shikimate 3-phosphate (R02412, EC 2.7.1.71). Catalysed by shikimate kinase / 3-dehydroquinate synthase: DW352_16675.
(6) Shikimate 3-phosphate <=> 5-O-(1-Carboxyvinyl)-3-phosphoshikimate. Phosphoenolpyruvate + Shikimate 3-phosphate <=> Orthophosphate + 5-O-(1-Carboxyvinyl)-3-phosphoshikimate (R03460, EC 2.5.1.19). Catalysed by 3-phosphoshikimate 1-carboxyvinyltransferase: aroA (DW352_18580).
(7) 5-O-(1-Carboxyvinyl)-3-phosphoshikimate <=> Chorismate. 5-O-(1-Carboxyvinyl)-3-phosphoshikimate <=> Chorismate + Orthophosphate (R01714, EC 4.2.3.5). Catalysed by chorismate synthase: DW352_10915.

Reaction sequence 11
(1) D-Fructose 6-phosphate <=> D-Glucosamine 6-phosphate. L-Glutamine + D-Fructose 6-phosphate <=> L-Glutamate + D-Glucosamine 6-phosphate (R00768, EC 2.6.1.16). Catalysed by glutamine---fructose-6-phosphate transaminase (isomerizing): glmS (DW352_05570).
(2) D-Glucosamine 6-phosphate <=> alpha-D-Glucosamine 1-phosphate. alpha-D-Glucosamine 1-phosphate <=> D-Glucosamine 6-phosphate (R02060, EC 5.4.2.10). Catalysed by phosphoglucosamine mutase: DW352_12875.
(3) alpha-D-Glucosamine 1-phosphate <=> N-Acetyl-alpha-D-glucosamine 1-phosphate. Acetyl-CoA + alpha-D-Glucosamine 1-phosphate <=> CoA + N-Acetyl-alpha-D-glucosamine 1-phosphate (R05332, EC 2.3.1.157). Catalysed by bifunctional UDP-N-acetylglucosamine pyrophosphorylase / glucosamine-1-phosphate N-acetyltransferase: DW352_05575.
(4) N-Acetyl-alpha-D-glucosamine 1-phosphate <=> UDP-N-acetyl-alpha-D-glucosamine. UTP + N-Acetyl-alpha-D-glucosamine 1-phosphate <=> Diphosphate + UDP-N-acetyl-alpha-D-glucosamine (R00416, EC 2.7.7.23). Catalysed by bifunctional UDP-N-acetylglucosamine pyrophosphorylase / glucosamine-1-phosphate N-acetyltransferase: DW352_05575.
(5) UDP-N-acetyl-alpha-D-glucosamine <=> UDP-N-acetyl-3-(1-carboxyvinyl)-D-glucosamine. Phosphoenolpyruvate + UDP-N-acetyl-alpha-D-glucosamine <=> UDP-N-acetyl-3-(1-carboxyvinyl)-D-glucosamine + Orthophosphate (R00660, EC 2.5.1.7). Catalysed by UDP-N-acetylglucosamine 1-carboxyvinyltransferase: murA (DW352_14340).
(6) UDP-N-acetyl-3-(1-carboxyvinyl)-D-glucosamine <=> UDP-N-acetylmuramate. UDP-N-acetylmuramate + NAD+ <=> UDP-N-acetyl-3-(1-carboxyvinyl)-D-glucosamine + NADH + H+ (R03191, EC 1.3.1.98). Catalysed by UDP-N-acetylmuramate dehydrogenase: DW352_25260. Alternatively: UDP-N-acetylmuramate + NADP+ <=> UDP-N-acetyl-3-(1-carboxyvinyl)-D-glucosamine + NADPH + H+ (R03192, EC 1.3.1.98). Catalysed by UDP-N-acetylmuramate dehydrogenase: DW352_25260.

Reaction sequence 12
(1) Chorismate <=> Anthranilate. Chorismate + Ammonia <=> Anthranilate + Pyruvate + H2O (R00985, EC 4.1.3.27). Catalysed by anthranilate synthase component I: DW352_04610; anthranilate synthase component II: DW352_04600. Alternatively: Chorismate + L-Glutamine <=> Anthranilate + Pyruvate + L-Glutamate (R00986, EC 4.1.3.27). Catalysed by anthranilate synthase component I: DW352_04610; anthranilate synthase component II: DW352_04600.
(2) Anthranilate <=> N-(5-Phospho-D-ribosyl)anthranilate. N-(5-Phospho-D-ribosyl)anthranilate + Diphosphate <=> Anthranilate + 5-Phospho-alpha-D-ribose 1-diphosphate (R01073, EC 2.4.2.18). Catalysed by anthranilate phosphoribosyltransferase: trpD (DW352_04595).
(3) N-(5-Phospho-D-ribosyl)anthranilate <=> 1-(2-Carboxyphenylamino)-1-deoxy-D-ribulose 5-phosphate (R03509, EC 5.3.1.24). Catalysed by phosphoribosylanthranilate isomerase: DW352_18620.
(4) 1-(2-Carboxyphenylamino)-1-deoxy-D-ribulose 5-phosphate <=> Indoleglycerol phosphate. 1-(2-Carboxyphenylamino)-1-deoxy-D-ribulose 5-phosphate <=> Indoleglycerol phosphate + CO2 + H2O (R03508, EC 4.1.1.48). Catalysed by indole-3-glycerol phosphate synthase: DW352_04590.
(5) Indoleglycerol phosphate <=> L-Tryptophan. L-Serine + Indoleglycerol phosphate <=> L-Tryptophan + D-Glyceraldehyde 3-phosphate + H2O (R02722, EC 4.2.1.20). Catalysed by tryptophan synthase alpha chain: DW352_18630; tryptophan synthase beta chain: trpB (DW352_18625).

Reaction sequence 13
(1) L-Aspartate <=> 4-Phospho-L-aspartate. Reaction R00480 (DW352_16905), as in step 1 of reaction sequence 7.
(2) 4-Phospho-L-aspartate <=> L-Aspartate 4-semialdehyde. Reaction R02291 (DW352_19770), as in step 2 of reaction sequence 7.
(3) L-Aspartate 4-semialdehyde <=> L-Homoserine. L-Homoserine + NAD+ <=> L-Aspartate 4-semialdehyde + NADH + H+ (R01773, EC 1.1.1.3). Catalysed by homoserine dehydrogenase: DW352_03710. Alternatively: L-Homoserine + NADP+ <=> L-Aspartate 4-semialdehyde + NADPH + H+ (R01775, EC 1.1.1.3). Catalysed by homoserine dehydrogenase: DW352_03710.
(4) L-Homoserine <=> O-Phospho-L-homoserine. ATP + L-Homoserine <=> ADP + O-Phospho-L-homoserine (R01771, EC 2.7.1.39). Catalysed by homoserine kinase type II: DW352_24130.
(5) O-Phospho-L-homoserine <=> L-Threonine. O-Phospho-L-homoserine + H2O <=> L-Threonine + Orthophosphate (R01466, EC 4.2.3.1). Catalysed by threonine synthase: DW352_14550.

Reaction sequence 14
(1) UDP <=> dUDP. Reaction R02018 (DW352_07975, DW352_19740, DW352_19745), as in step 7 of reaction sequence 8.
(2) dUDP <=> dUTP. Reaction R02331 (DW352_08215), as in step 8 of reaction sequence 8.
(3) dUTP <=> dUMP. dUTP + H2O <=> dUMP + Diphosphate (R02100, EC 3.6.1.23). Catalysed by dUTP diphosphatase: DW352_18715.
(4) dUMP <=> dTMP. dUMP + 5,10-Methylenetetrahydrofolate <=> Dihydrofolate + dTMP (R02101, EC 2.1.1.45). Catalysed by thymidylate synthase: DW352_25600.
(5) dTMP <=> dTDP. ATP + dTMP <=> ADP + dTDP (R02094, EC 2.7.4.9). Catalysed by dTMP kinase: DW352_05070.
(6) dTDP <=> dTTP. ATP + dTDP <=> ADP + dTTP (R02093, EC 2.7.4.6). Catalysed by nucleoside-diphosphate kinase: DW352_08215.

Reaction sequence 15 (genes listed for only part of it)
(1) AMP <=> IMP. Reaction R00181. No gene is listed for this step.
(2) IMP <=> Inosine. IMP + H2O <=> Inosine + Orthophosphate (R01126, EC 3.1.3.5). Catalysed by 5'-nucleotidase: DW352_16140; 5'/3'-nucleotidase: DW352_06060.
(3) From the substrate of step 1: AMP <=> Adenosine. AMP + H2O <=> Adenosine + Orthophosphate (R00183, EC 3.1.3.5). Catalysed by 5'-nucleotidase: DW352_16140; 5'/3'-nucleotidase: DW352_06060.
(4) Adenosine <=> Inosine. Adenosine + H2O <=> Inosine + Ammonia (R01560, EC 3.5.4.4). Catalysed by purine-nucleoside/S-methyl-5'-thioadenosine phosphorylase / adenosine deaminase: pgeF (DW352_23735).
(5) Inosine <=> Hypoxanthine. Inosine + Orthophosphate <=> Hypoxanthine + alpha-D-Ribose 1-phosphate (R01863, EC 2.4.2.1). Catalysed by purine-nucleoside/S-methyl-5'-thioadenosine phosphorylase / adenosine deaminase: pgeF.
(6) Hypoxanthine <=> Xanthine. Hypoxanthine + NAD+ + H2O <=> Xanthine + NADH + H+ (R01768, EC 1.17.1.4). Catalysed by xanthine dehydrogenase YagR molybdenum-binding subunit: DW352_26085; xanthine dehydrogenase YagS FAD-binding subunit: DW352_26090; xanthine dehydrogenase YagT iron-sulfur-binding subunit: DW352_26095.
(7) Xanthine <=> Urate. Xanthine + NAD+ + H2O <=> Urate + NADH + H+ (R02103, EC 1.17.1.4). Catalysed by xanthine dehydrogenase YagR molybdenum-binding subunit: DW352_26085; xanthine dehydrogenase YagS FAD-binding subunit: DW352_26090; xanthine dehydrogenase YagT iron-sulfur-binding subunit: DW352_26095.

Reaction sequence 16
(1) L-Glutamate <=> N-Acetyl-L-glutamate. Acetyl-CoA + L-Glutamate <=> CoA + N-Acetyl-L-glutamate (R00259, EC 2.3.1.1). Catalysed by glutamate N-acetyltransferase / amino-acid N-acetyltransferase: DW352_16835.
(2) N-Acetyl-L-glutamate <=> N-Acetyl-L-glutamate 5-phosphate. ATP + N-Acetyl-L-glutamate <=> ADP + N-Acetyl-L-glutamate 5-phosphate (R02649, EC 2.7.2.8). Catalysed by acetylglutamate kinase: argB (DW352_21260).
(3) N-Acetyl-L-glutamate 5-phosphate <=> N-Acetyl-L-glutamate 5-semialdehyde. N-Acetyl-L-glutamate 5-semialdehyde + Orthophosphate + NADP+ <=> N-Acetyl-L-glutamate 5-phosphate + NADPH + H+ (R03443, EC 1.2.1.38). Catalysed by N-acetyl-gamma-glutamyl-phosphate reductase: DW352_07495.
(4) N-Acetyl-L-glutamate 5-semialdehyde <=> N-Acetylornithine. N-Acetylornithine + 2-Oxoglutarate <=> N-Acetyl-L-glutamate 5-semialdehyde + L-Glutamate (R02283, EC 2.6.1.11). Catalysed by acetylornithine/N-succinyldiaminopimelate aminotransferase: DW352_22175.
(5) N-Acetylornithine <=> L-Ornithine. N-Acetylornithine + L-Glutamate <=> L-Ornithine + N-Acetyl-L-glutamate (R02282, EC 2.3.1.35). Catalysed by glutamate N-acetyltransferase / amino-acid N-acetyltransferase: DW352_16835.

Reaction sequence 17
(1) IMP <=> Xanthosine 5'-phosphate. IMP + NAD+ + H2O <=> Xanthosine 5'-phosphate + NADH + H+ (R01130, EC 1.1.1.205). Catalysed by IMP dehydrogenase: DW352_08730.
(2) Xanthosine 5'-phosphate <=> GMP. ATP + Xanthosine 5'-phosphate + Ammonia <=> AMP + Diphosphate + GMP (R01230, EC 6.3.5.2). Catalysed by GMP synthase (glutamine-hydrolysing): DW352_08685, DW352_19510. Alternatively: ATP + Xanthosine 5'-phosphate + L-Glutamine + H2O <=> AMP + Diphosphate + GMP + L-Glutamate (R01231, EC 6.3.5.2). Catalysed by GMP synthase (glutamine-hydrolysing): DW352_08685, DW352_19510.
(3) GMP <=> GDP. ATP + GMP <=> ADP + GDP (R00332, EC 2.7.4.8). Catalysed by guanylate kinase: DW352_08300.
(4) GDP <=> GTP. ATP + GDP <=> ADP + GTP (R00330, EC 2.7.4.6). Catalysed by nucleoside-diphosphate kinase: DW352_08215.

Reaction sequence 18
(1) UMP <=> UDP. ATP + UMP <=> ADP + UDP (R00158, EC 2.7.4.22). Catalysed by uridylate kinase: DW352_04465.
(2) UDP <=> UTP. ATP + UDP <=> ADP + UTP (R00156, EC 2.7.4.6). Catalysed by nucleoside-diphosphate kinase: DW352_08215.
(3) UTP <=> CTP. ATP + UTP + Ammonia <=> ADP + Orthophosphate + CTP (R00571, EC 6.3.4.2). Catalysed by CTP synthase: DW352_04630. Alternatively: ATP + UTP + L-Glutamine + H2O <=> ADP + Orthophosphate + CTP + L-Glutamate (R00573, EC 6.3.4.2). Catalysed by CTP synthase: DW352_04630.
(4) CTP <=> CDP. ATP + CDP <=> ADP + CTP (R00570, EC 2.7.4.6). Catalysed by nucleoside-diphosphate kinase: DW352_08215.

Reaction sequence 19
(1) Sedoheptulose 7-phosphate <=> D-glycero-beta-D-manno-Heptose 7-phosphate (R05645, EC 5.3.1.28). Catalysed by D-sedoheptulose 7-phosphate isomerase: DW352_12770, DW352_26530.
(2) D-glycero-beta-D-manno-Heptose 7-phosphate <=> D-glycero-beta-D-manno-Heptose 1,7-bisphosphate. ATP + D-glycero-beta-D-manno-Heptose 7-phosphate <=> ADP + D-glycero-beta-D-manno-Heptose 1,7-bisphosphate (R05646, EC 2.7.1.167). Catalysed by D-beta-D-heptose 7-phosphate kinase / D-beta-D-heptose 1-phosphate adenosyltransferase: rfaE1 (DW352_26495).
(3) D-glycero-beta-D-manno-Heptose 1,7-bisphosphate <=> D-glycero-beta-D-manno-Heptose 1-phosphate. D-glycero-beta-D-manno-Heptose 1,7-bisphosphate + H2O <=> D-glycero-beta-D-manno-Heptose 1-phosphate + Orthophosphate (R05647, EC 3.1.3.82). Catalysed by D-glycero-D-manno-heptose 1,7-bisphosphate phosphatase: DW352_12805, DW352_26535.
(4) D-glycero-beta-D-manno-Heptose 1-phosphate <=> ADP-D-glycero-beta-D-manno-heptose. ATP + D-glycero-beta-D-manno-Heptose 1-phosphate <=> Diphosphate + ADP-D-glycero-beta-D-manno-heptose (R05644, EC 2.7.7.70). Catalysed by D-beta-D-heptose 7-phosphate kinase / D-beta-D-heptose 1-phosphate adenosyltransferase: rfaE1.
(5) ADP-D-glycero-beta-D-manno-heptose <=> ADP-L-glycero-beta-D-manno-heptose (R05176, EC 5.1.3.20). Catalysed by ADP-L-glycero-D-manno-heptose 6-epimerase: rfaD (DW352_26490).

Reaction sequence 20
(1) L-Valine <=> 3-Methyl-2-oxobutanoic acid. Reaction R01214 (DW352_23690), as in step 5 of reaction sequence 4.
(2) 3-Methyl-2-oxobutanoic acid <=> 2-Dehydropantoate. 5,10-Methylenetetrahydrofolate + 3-Methyl-2-oxobutanoic acid + H2O <=> Tetrahydrofolate + 2-Dehydropantoate (R01226, EC 2.1.2.11). Catalysed by 3-methyl-2-oxobutanoate hydroxymethyltransferase: panB (DW352_08470).
(3) 2-Dehydropantoate <=> (R)-Pantoate. (R)-Pantoate + NADP+ <=> 2-Dehydropantoate + NADPH + H+ (R02472, EC 1.1.1.169). Catalysed by 2-dehydropantoate 2-reductase: DW352_15555, DW352_23545.
(4) New starting compound: L-Aspartate <=> beta-Alanine. L-Aspartate <=> beta-Alanine + CO2 (R00489, EC 4.1.1.11). Catalysed by aspartate 1-decarboxylase: DW352_00355.
(5) (R)-Pantoate + beta-Alanine <=> Pantothenate. ATP + (R)-Pantoate + beta-Alanine <=> AMP + Diphosphate + Pantothenate (R02473, EC 6.3.2.1). Catalysed by pantoate--beta-alanine ligase: DW352_03915.

Reaction sequence 21
(1) D-Fructose 6-phosphate + D-Glyceraldehyde 3-phosphate <=> D-Erythrose 4-phosphate + D-Xylulose 5-phosphate (R01067, EC 2.2.1.1). Catalysed by transketolase: DW352_00035, DW352_00040, tkt (DW352_11270).
(2) D-Erythrose 4-phosphate + D-Fructose 6-phosphate <=> Sedoheptulose 7-phosphate + D-Glyceraldehyde 3-phosphate. Sedoheptulose 7-phosphate + D-Glyceraldehyde 3-phosphate <=> D-Erythrose 4-phosphate + D-Fructose 6-phosphate (R08575, EC 2.2.1.2). Catalysed by transaldolase: DW352_26540.
(3) Sedoheptulose 7-phosphate + D-Glyceraldehyde 3-phosphate <=> D-Ribose 5-phosphate + D-Xylulose 5-phosphate (R01641, EC 2.2.1.1). Catalysed by transketolase: DW352_00035, DW352_00040, tkt.
(4) D-Xylulose 5-phosphate <=> D-Ribulose 5-phosphate. D-Ribulose 5-phosphate <=> D-Xylulose 5-phosphate (R01529, EC 5.1.3.1). Catalysed by ribulose-phosphate 3-epimerase: DW352_01415.
(5) D-Ribulose 5-phosphate <=> D-Ribose 5-phosphate. D-Ribose 5-phosphate <=> D-Ribulose 5-phosphate (R01056, EC 5.3.1.6). Catalysed by ribose 5-phosphate isomerase A: DW352_08960.

Reaction sequence 22
(1) Pantothenate <=> D-4'-Phosphopantothenate. ATP + Pantothenate <=> ADP + D-4'-Phosphopantothenate (R03018, EC 2.7.1.33). Catalysed by type I pantothenate kinase: DW352_18825.
(2) D-4'-Phosphopantothenate <=> (R)-4'-Phosphopantothenoyl-L-cysteine. CTP + D-4'-Phosphopantothenate + L-Cysteine <=> CMP + Diphosphate + (R)-4'-Phosphopantothenoyl-L-cysteine (R04231, EC 6.3.2.5). Catalysed by phosphopantothenoylcysteine decarboxylase / phosphopantothenate---cysteine ligase: coaBC (DW352_18720).
(3) (R)-4'-Phosphopantothenoyl-L-cysteine <=> Pantetheine 4'-phosphate. (R)-4'-Phosphopantothenoyl-L-cysteine <=> Pantetheine 4'-phosphate + CO2 (R03269, EC 4.1.1.36). Catalysed by phosphopantothenoylcysteine decarboxylase / phosphopantothenate---cysteine ligase: coaBC.
(4) Pantetheine 4'-phosphate <=> Dephospho-CoA. ATP + Pantetheine 4'-phosphate <=> Diphosphate + Dephospho-CoA (R03035, EC 2.7.7.3). Catalysed by pantetheine-phosphate adenylyltransferase: DW352_05745.
(5) Dephospho-CoA <=> CoA. ATP + Dephospho-CoA <=> ADP + CoA (R00130, EC 2.7.1.24). Catalysed by dephospho-CoA kinase: DW352_18935.

Reaction sequence 23
(1) Pimeloyl-[acyl-carrier protein] <=> 8-Amino-7-oxononanoate. Pimeloyl-[acyl-carrier protein] + L-Alanine <=> 8-Amino-7-oxononanoate + Acyl-carrier protein + CO2 (R10124, EC 2.3.1.47). Catalysed by 8-amino-7-oxononanoate synthase: bioF (DW352_05400).
(2) New starting compound: Pimeloyl-CoA <=> 8-Amino-7-oxononanoate. Pimeloyl-CoA + L-Alanine <=> 8-Amino-7-oxononanoate + CoA + CO2 (R03210, EC 2.3.1.47). Catalysed by 8-amino-7-oxononanoate synthase: bioF.
(3) 8-Amino-7-oxononanoate <=> 7,8-Diaminononanoate. S-Adenosyl-L-methionine + 8-Amino-7-oxononanoate <=> S-Adenosyl-4-methylthio-2-oxobutanoate + 7,8-Diaminononanoate (R03231, EC 2.6.1.62). Catalysed by adenosylmethionine---8-amino-7-oxononanoate aminotransferase: DW352_05395.
(4) 7,8-Diaminononanoate <=> Dethiobiotin. ATP + 7,8-Diaminononanoate + CO2 <=> ADP + Orthophosphate + Dethiobiotin (R03182, EC 6.3.3.3). Catalysed by dethiobiotin synthetase: bioD (DW352_05405).
(5) Dethiobiotin <=> Biotin. Dethiobiotin + Sulfur donor + 2 S-Adenosyl-L-methionine + 2 e- + 2 H+ <=> Biotin + 2 L-Methionine + 2 5'-Deoxyadenosine (R01078, EC 2.8.1.6). Catalysed by biotin synthase: bioB (DW352_22670).

Reaction sequence 24
(1) GTP <=> (8S)-3',8-Cyclo-7,8-dihydroguanosine 5'-triphosphate. GTP + S-Adenosyl-L-methionine + Reduced acceptor <=> (8S)-3',8-Cyclo-7,8-dihydroguanosine 5'-triphosphate + 5'-Deoxyadenosine + L-Methionine + Acceptor (R09394, EC 4.1.99.22). Catalysed by GTP 3',8-cyclase: DW352_08975.
(2) (8S)-3',8-Cyclo-7,8-dihydroguanosine 5'-triphosphate <=> Precursor Z. (8S)-3',8-Cyclo-7,8-dihydroguanosine 5'-triphosphate + H2O <=> Precursor Z + Diphosphate (R11372, EC 4.6.1.17). Catalysed by cyclic pyranopterin monophosphate synthase: moaC (DW352_04585).
(3) Precursor Z <=> Molybdopterin. Precursor Z + 2 Thiocarboxy-[sulfur-carrier protein] <=> Molybdopterin + 2 Sulfur-carrier protein (R09395, EC 2.8.1.12). Catalysed by molybdopterin synthase catalytic subunit: DW352_23675.
(4) Molybdopterin <=> Adenylated molybdopterin. ATP + Molybdopterin <=> Diphosphate + Adenylated molybdopterin (R09726, EC 2.7.7.75). Catalysed by molybdopterin adenylyltransferase: moaB (DW352_24345).
(5) Adenylated molybdopterin <=> Molybdoenzyme molybdenum cofactor. Adenylated molybdopterin + Molybdate <=> Molybdoenzyme molybdenum cofactor + AMP + H2O (R09735, EC 2.10.1.1). Catalysed by molybdopterin molybdotransferase: DW352_04580, DW352_21510, DW352_21520.

Reaction sequence 25
(1) IMP <=> N6-(1,2-Dicarboxyethyl)-AMP. GTP + IMP + L-Aspartate <=> GDP + Orthophosphate + N6-(1,2-Dicarboxyethyl)-AMP (R01135, EC 6.3.4.4). Catalysed by adenylosuccinate synthase: DW352_12820.
(2) N6-(1,2-Dicarboxyethyl)-AMP <=> AMP. N6-(1,2-Dicarboxyethyl)-AMP <=> Fumarate + AMP (R01083, EC 4.3.2.2). Catalysed by adenylosuccinate lyase: DW352_01405.
(3) AMP <=> ADP. ATP + AMP <=> 2 ADP (R00127, EC 2.7.4.3). Catalysed by adenylate kinase: DW352_03060.
(4) ADP <=> ATP. ATP + NDP <=> ADP + Nucleoside triphosphate (R00331, EC 2.7.4.6). Catalysed by nucleoside-diphosphate kinase: DW352_08215.

Reaction sequence 26
(1) Tetrahydrofolate <=> 5,10-Methylenetetrahydrofolate. 5,10-Methylenetetrahydrofolate + Glycine + H2O <=> Tetrahydrofolate + L-Serine (R00945, EC 2.1.2.1). Catalysed by glycine hydroxymethyltransferase: DW352_06765.
(2) 5,10-Methylenetetrahydrofolate <=> 5,10-Methenyltetrahydrofolate. 5,10-Methylenetetrahydrofolate + NADP+ <=> 5,10-Methenyltetrahydrofolate + NADPH (R01220, EC 1.5.1.5). Catalysed by methylenetetrahydrofolate dehydrogenase (NADP+) / methenyltetrahydrofolate cyclohydrolase: DW352_19540, DW352_21420.
(3) 5,10-Methenyltetrahydrofolate <=> 10-Formyltetrahydrofolate. 5,10-Methenyltetrahydrofolate + H2O <=> 10-Formyltetrahydrofolate + H+ (R01655, EC 3.5.4.9). Catalysed by methylenetetrahydrofolate dehydrogenase (NADP+) / methenyltetrahydrofolate cyclohydrolase: DW352_19540, DW352_21420.
(4) 10-Formyltetrahydrofolate <=> Tetrahydrofolate. Tetrahydrofolate + Formate + ATP <=> ADP + Orthophosphate + 10-Formyltetrahydrofolate (R00943, EC 6.3.4.3). Catalysed by formate--tetrahydrofolate ligase: DW352_22585.

Reaction sequence 27
(1) Sulfate <=> Adenylyl sulfate. ATP + Sulfate <=> Diphosphate + Adenylyl sulfate (R00529, EC 2.7.7.4). Catalysed by bifunctional enzyme CysN/CysC: DW352_00220; sulfate adenylyltransferase subunit 2: DW352_00215.
(2) Adenylyl sulfate <=> 3'-Phosphoadenylyl sulfate. ATP + Adenylyl sulfate <=> ADP + 3'-Phosphoadenylyl sulfate (R00509, EC 2.7.1.25). Catalysed by bifunctional enzyme CysN/CysC: DW352_00220.
(3) 3'-Phosphoadenylyl sulfate <=> Sulfite. Thioredoxin + 3'-Phosphoadenylyl sulfate <=> Thioredoxin disulfide + Sulfite + Adenosine 3',5'-bisphosphate (R02021, EC 1.8.4.8). Catalysed by phosphoadenosine phosphosulfate reductase: DW352_06835.
(4) Sulfite <=> Hydrogen sulfide. Hydrogen sulfide + 3 NADP+ + 3 H2O <=> Sulfite + 3 NADPH + 3 H+ (R00858, EC 1.8.1.2). Catalysed by sulfite reductase (NADPH) flavoprotein alpha-component: DW352_23125, DW352_26135; sulfite reductase (NADPH) hemoprotein beta-component: DW352_26140.

Reaction sequence 28
(1) Nitrate <=> Nitrite. Nitrite + Acceptor + H2O <=> Nitrate + Reduced acceptor (R00798, EC 1.7.99.-). Catalysed by nitrate reductase / nitrite oxidoreductase, alpha subunit: DW352_20315; nitrate reductase / nitrite oxidoreductase, beta subunit: narH (DW352_20320); assimilatory nitrate reductase catalytic subunit: DW352_23130; nitrate reductase gamma subunit: narI (DW352_20330).
(2) Nitrite <=> Ammonia. Ammonia + 2 H2O + 6 Oxidized ferredoxin <=> Nitrite + 6 Reduced ferredoxin + 6 H+ (R00790, EC 1.7.7.1). Catalysed by ferredoxin-nitrite reductase: DW352_23120. Alternatively: Ammonia + 3 NAD+ + 2 H2O <=> Nitrite + 3 NADH + 3 H+ (R00787, EC 1.7.1.4). Catalysed by nitrite reductase [NAD(P)H] large subunit: DW352_23115. Alternatively: Ammonia + 3 NADP+ + 2 H2O <=> Nitrite + 3 NADPH + 3 H+ (R00789, EC 1.7.1.4). Catalysed by nitrite reductase [NAD(P)H] large subunit: DW352_23115.

Reaction sequence 29
(1) 3-Methyl-2-oxobutanoic acid + Acetyl-CoA <=> alpha-Isopropylmalate. alpha-Isopropylmalate + CoA <=> Acetyl-CoA + 3-Methyl-2-oxobutanoic acid + H2O (R01213, EC 2.3.3.13). Catalysed by 2-isopropylmalate synthase: DW352_01645, DW352_25775.
(2) alpha-Isopropylmalate => (2R,3S)-3-Isopropylmalate. alpha-Isopropylmalate <=> 2-Isopropylmaleate + H2O (R03968, EC 4.2.1.33). Catalysed by 3-isopropylmalate/(R)-2-methylmalate dehydratase large subunit: leuC (DW352_10515), leuC (DW352_19830); 3-isopropylmalate/(R)-2-methylmalate dehydratase small subunit: leuD (DW352_10525), leuD (DW352_19805). Then: (2R,3S)-3-Isopropylmalate <=> 2-Isopropylmaleate + H2O (R04001, EC 4.2.1.33). Catalysed by 3-isopropylmalate/(R)-2-methylmalate dehydratase large subunit: leuC; 3-isopropylmalate/(R)-2-methylmalate dehydratase small subunit: leuD.
(3) (2R,3S)-3-Isopropylmalate <=> 4-Methyl-2-oxopentanoate. (2R,3S)-3-Isopropylmalate + NAD+ <=> (2S)-2-Isopropyl-3-oxosuccinate + NADH + H+ (R04426, EC 1.1.1.85). Catalysed by 3-isopropylmalate dehydrogenase: leuB (DW352_19735). Then: 4-Methyl-2-oxopentanoate + CO2 <=> (2S)-2-Isopropyl-3-oxosuccinate (R01652). Non-enzymatic.

Reaction sequence 30 (genes listed for only part of it)
(1) Acetyl-CoA <=> Malonyl-CoA. ATP + Acetyl-CoA + HCO3- <=> ADP + Orthophosphate + Malonyl-CoA (R00742, EC 6.4.1.2). Catalysed by acetyl-CoA carboxylase, biotin carboxylase subunit: accC (DW352_07870); acetyl-CoA carboxylase carboxyl transferase subunit alpha: DW352_16695; acetyl-CoA carboxylase carboxyl transferase subunit beta: DW352_18655; acetyl-CoA carboxylase biotin carboxyl carrier protein: accB (DW352_07865).
(2) Malonyl-CoA <=> Malonyl-[acyl-carrier protein]. Malonyl-CoA + Acyl-carrier protein <=> CoA + Malonyl-[acyl-carrier protein] (R01626, EC 2.3.1.39). Catalysed by [acyl-carrier-protein] S-malonyltransferase: fabD (DW352_08330).
(3) From the substrate of step 1: Acetyl-CoA <=> Acetyl-[acyl-carrier protein]. Reaction R01624. No gene is listed for this step.
(4) Acetyl-[acyl-carrier protein] + Malonyl-[acyl-carrier protein] <=> Acetoacetyl-[acp]. Reaction R04355 (DW352_18815, DW352_01745, DW352_01750, fabF), as in step 1 of reaction sequence 1.
- Alternative to steps 3-4: Acetyl-CoA + Malonyl-[acyl-carrier protein] <=> Acetoacetyl-[acp]. Acetyl-CoA + Malonyl-[acyl-carrier protein] <=> Acetoacetyl-[acp] + CoA + CO2 (R10707, EC 2.3.1.180). Catalysed by 3-oxoacyl-[acyl-carrier-protein] synthase III: DW352_04525, DW352_06680.

Reaction sequence 31
(1) Octanoyl-[acp] <=> [Lipoyl-carrier protein E2]-N6-octanoyl-L-lysine. Octanoyl-[acp] + Lipoyl-carrier protein E2 <=> [Lipoyl-carrier protein E2]-N6-octanoyl-L-lysine + Acyl-carrier protein (R12427, EC 2.3.1.181). Catalysed by lipoyl(octanoyl) transferase: DW352_03405.
(2) [Lipoyl-carrier protein E2]-N6-octanoyl-L-lysine <=> Enzyme N6-(dihydrolipoyl)lysine. [Lipoyl-carrier protein E2]-N6-octanoyl-L-lysine + [Fe-S] cluster scaffold protein carrying a [4Fe-4S]2+ cluster + 2 S-Adenosyl-L-methionine + 2 Reduced [2Fe-2S] ferredoxin + 8 H+ <=> Enzyme N6-(dihydrolipoyl)lysine + [Fe-S] cluster scaffold protein + 2 Hydrogen sulfide + 4 Fe2+ + 2 L-Methionine + 2 5'-Deoxyadenosine + 2 Oxidized [2Fe-2S] ferredoxin (R12423, EC 2.8.1.8). Catalysed by lipoyl synthase: lipA (DW352_04740).
(3) From the substrate of step 1: Octanoyl-[acp] <=> [Glycine cleavage system H]-N6-octanoyl-L-lysine. Octanoyl-[acp] + Glycine cleavage system H <=> [Glycine cleavage system H]-N6-octanoyl-L-lysine + Acyl-carrier protein (R12428, EC 2.3.1.181). Catalysed by lipoyl(octanoyl) transferase: DW352_03405.
(4) [Glycine cleavage system H]-N6-octanoyl-L-lysine <=> Dihydrolipoylprotein. [Glycine cleavage system H]-N6-octanoyl-L-lysine + [Fe-S] cluster scaffold protein carrying a [4Fe-4S]2+ cluster + 2 S-Adenosyl-L-methionine + 2 Reduced [2Fe-2S] ferredoxin + 8 H+ <=> Dihydrolipoylprotein + [Fe-S] cluster scaffold protein + 2 Hydrogen sulfide + 4 Fe2+ + 2 L-Methionine + 2 5'-Deoxyadenosine + 2 Oxidized [2Fe-2S] ferredoxin (R12424, EC 2.8.1.8). Catalysed by lipoyl synthase: lipA.

Reaction sequence 32
(1) GMP <=> Guanosine. GMP + H2O <=> Guanosine + Orthophosphate (R01227, EC 3.1.3.5). Catalysed by 5'-nucleotidase: DW352_16140; 5'/3'-nucleotidase: DW352_06060.
(2) Guanosine <=> Guanine. Guanosine + Orthophosphate <=> Guanine + alpha-D-Ribose 1-phosphate (R02147, EC 2.4.2.1). Catalysed by purine-nucleoside/S-methyl-5'-thioadenosine phosphorylase / adenosine deaminase: pgeF.
(3) Guanine <=> Xanthine. Guanine + H2O <=> Xanthine + Ammonia (R01676, EC 3.5.4.3). Catalysed by guanine deaminase: guaD (DW352_22230).
(4) Xanthine <=> Urate. Reaction R02103 (DW352_26085, DW352_26090, DW352_26095), as in step 7 of reaction sequence 15.

Reaction sequence 33
(1) 5-(2-Hydroxyethyl)-4-methylthiazole <=> 4-Methyl-5-(2-phosphooxyethyl)thiazole. ATP + 5-(2-Hydroxyethyl)-4-methylthiazole <=> ADP + 4-Methyl-5-(2-phosphooxyethyl)thiazole (R04448, EC 2.7.1.50). Catalysed by hydroxyethylthiazole kinase: DW352_00290, DW352_10975.
(2) New starting compound: 4-Amino-5-hydroxymethyl-2-methylpyrimidine <=> 4-Amino-2-methyl-5-(phosphooxymethyl)pyrimidine. ATP + 4-Amino-5-hydroxymethyl-2-methylpyrimidine <=> ADP + 4-Amino-2-methyl-5-(phosphooxymethyl)pyrimidine (R03471, EC 2.7.1.49). Catalysed by hydroxymethylpyrimidine/phosphomethylpyrimidine kinase: thiD (DW352_00295).
(3) 4-Amino-2-methyl-5-(phosphooxymethyl)pyrimidine <=> 4-Amino-5-hydroxymethyl-2-methylpyrimidine diphosphate. ATP + 4-Amino-2-methyl-5-(phosphooxymethyl)pyrimidine <=> ADP + 4-Amino-5-hydroxymethyl-2-methylpyrimidine diphosphate (R04509, EC 2.7.4.7). Catalysed by hydroxymethylpyrimidine/phosphomethylpyrimidine kinase: thiD.
(4) 4-Amino-5-hydroxymethyl-2-methylpyrimidine diphosphate + 4-Methyl-5-(2-phosphooxyethyl)thiazole <=> Thiamin monophosphate. 4-Amino-5-hydroxymethyl-2-methylpyrimidine diphosphate + 4-Methyl-5-(2-phosphooxyethyl)thiazole <=> Diphosphate + Thiamin monophosphate (R03223, EC 2.5.1.3). Catalysed by thiamine-phosphate pyrophosphorylase: DW352_11330, DW352_24095.

Reaction sequence 34
(1) 3-Phospho-D-glycerate <=> 3-Phosphonooxypyruvate. 3-Phospho-D-glycerate + NAD+ <=> 3-Phosphonooxypyruvate + NADH + H+ (R01513, EC 1.1.1.95). Catalysed by D-3-phosphoglycerate dehydrogenase / 2-oxoglutarate reductase: DW352_12830, DW352_12960.
(2) 3-Phosphonooxypyruvate <=> O-Phospho-L-serine. O-Phospho-L-serine + 2-Oxoglutarate <=> 3-Phosphonooxypyruvate + L-Glutamate (R04173, EC 2.6.1.52). Catalysed by phosphoserine aminotransferase: DW352_12835.
(3) O-Phospho-L-serine <=> L-Serine. O-Phospho-L-serine + H2O <=> L-Serine + Orthophosphate (R00582, EC 3.1.3.3). Catalysed by phosphoserine phosphatase: serB (DW352_25660).

Reaction sequence 35
(1) L-Glutamate <=> L-Glutamyl 5-phosphate. ATP + L-Glutamate <=> ADP + L-Glutamyl 5-phosphate (R00239, EC 2.7.2.11). Catalysed by glutamate 5-kinase: DW352_20180.
(2) L-Glutamyl 5-phosphate <=> L-Glutamate 5-semialdehyde. L-Glutamate 5-semialdehyde + Orthophosphate + NADP+ <=> L-Glutamyl 5-phosphate + NADPH + H+ (R03313, EC 1.2.1.41). Catalysed by glutamate-5-semialdehyde dehydrogenase: DW352_12410, DW352_20160.
(3) L-Glutamate 5-semialdehyde <=> (S)-1-Pyrroline-5-carboxylate. L-Glutamate 5-semialdehyde <=> (S)-1-Pyrroline-5-carboxylate + H2O (R03314). Non-enzymatic.
(4) (S)-1-Pyrroline-5-carboxylate <=> L-Proline. L-Proline + NADP+ <=> (S)-1-Pyrroline-5-carboxylate + NADPH + H+ (R01251, EC 1.5.1.2). Catalysed by pyrroline-5-carboxylate reductase: DW352_23715.

Reaction sequence 36
(1) Propanoyl-CoA <=> (S)-Methylmalonyl-CoA. ATP + Propanoyl-CoA + HCO3- <=> ADP + Orthophosphate + (S)-Methylmalonyl-CoA (R01859, EC 6.4.1.3). Catalysed by propionyl-CoA carboxylase alpha subunit: DW352_03375; propionyl-CoA carboxylase beta subunit: DW352_03250.
(2) (S)-Methylmalonyl-CoA <=> (R)-Methylmalonyl-CoA. (R)-Methylmalonyl-CoA <=> (S)-Methylmalonyl-CoA (R02765, EC 5.1.99.1). Catalysed by methylmalonyl-CoA/ethylmalonyl-CoA epimerase: mce (DW352_06250).
(3) (R)-Methylmalonyl-CoA <=> Succinyl-CoA (R00833, EC 5.4.99.2). Catalysed by methylmalonyl-CoA mutase: DW352_10185, DW352_10190.

Reaction sequence 37
(1) Pyruvate + Thiamin diphosphate => 2-(alpha-Hydroxyethyl)thiamine diphosphate. Pyruvate + Thiamin diphosphate <=> 2-(alpha-Hydroxyethyl)thiamine diphosphate + CO2 (R00014, EC 1.2.4.1, 2.2.1.6). Catalysed by pyruvate dehydrogenase E1 component subunit alpha: pdhA (DW352_04675); pyruvate dehydrogenase E1 component subunit beta: DW352_04680; pyruvate dehydrogenase E1 component: DW352_16220; acetolactate synthase I/II/III large subunit: DW352_01125, DW352_07420, DW352_08120, DW352_11035, DW352_12740, DW352_17180, DW352_17185, DW352_21400, DW352_25695; acetolactate synthase I/III small subunit: DW352_25700.

The pathway described above: Metabolic pathways - Pseudolabrys taiwanensis
KEGG pathway ptaw01100
